CG (cumbof/muODE): L-glutamate degradation II
Organism: an organism or community that the file does not name
8 reactions and 7 genes.

- 2-Oxoglutarate + L-Aspartate <=> L-Glutamate + Oxaloacetate in the cytosol. L-Aspartate:2-oxoglutarate aminotransferase (EC 2.6.1.1, 2.6.1.57, 2.6.1.27), encoded by CP102272_1_1540 or CP102272_1_2617 or CP102272_1_4883.
- 2-Oxoglutarate + L-Phenylalanine <=> L-Glutamate + Phenylpyruvate in the cytosol. L-Phenylalanine:2-oxoglutarate aminotransferase (EC 2.6.1.1, 2.6.1.57, 2.6.1.27), encoded by CP102272_1_1540 or CP102272_1_2617 or CP102272_1_4883.
- 2-Oxoglutarate + L-Tyrosine <=> L-Glutamate + p-hydroxyphenylpyruvate in the cytosol. L-Tyrosine:2-oxoglutarate aminotransferase (EC 2.6.1.1, 2.6.1.57, 2.6.1.27), encoded by CP102272_1_1540 or CP102272_1_2617 or CP102272_1_4883.
- 2-Oxoglutarate + L-Cysteine <=> L-Glutamate + Mercaptopyruvate in the cytosol. L-Cysteine:2-oxoglutarate aminotransferase (EC 2.6.1.1, 2.6.1.57, 2.6.1.27), encoded by CP102272_1_1540 or CP102272_1_2617 or CP102272_1_4883.
- 2-Oxoglutarate + L-Cysteate <=> L-Glutamate + 3-Sulfopyruvate in the cytosol. L-Cysteate:2-oxoglutarate aminotransferase (EC 2.6.1.1, 2.6.1.57, 2.6.1.27), encoded by CP102272_1_1540 or CP102272_1_2617 or CP102272_1_4883.
- 2-Oxoglutarate + 3-Sulfinoalanine <=> L-Glutamate + 3-Sulfinopyruvate in the cytosol. 3-Sulfino-L-alanine:2-oxoglutarate aminotransferase (EC 2.6.1.1, 2.6.1.57, 2.6.1.27), encoded by CP102272_1_1540 or CP102272_1_2617 or CP102272_1_4883.
- 2-Oxoglutarate + (2S,4R)-2-amino-4-hydroxypentanedioate <=> L-Glutamate + (2R)-2-hydroxy-4-oxopentanedioate in the cytosol. L-erythro-4-Hydroxyglutamate:2-oxoglutarate aminotransferase (EC 2.6.1.1, 2.6.1.57, 2.6.1.27), encoded by CP102272_1_1540 or CP102272_1_2617 or CP102272_1_4883.
- L-Aspartate => NH3 + Fumarate in the cytosol. L-Aspartate ammonia-lyase (EC 4.3.1.1), encoded by CP102272_1_1718 or CP102272_1_2093 or CP102272_1_45 or CP102272_1_5438.